# Cardiolipin Biosynthesis CL(13:0/15:0/15:0/19:0) (SMP0225874)

Organism: Homo sapiens
Category: Metabolite Pathway / Metabolic

## Summary
Cardiolipin (CL) is an important component of the inner mitochondrial membrane where it constitutes about 20% of the total lipid composition. It is essential for the optimal function of numerous enzymes that are involved in mitochondrial energy metabolism (Wikipedia). Cardiolipin biosynthesis occurs mainly in the mitochondria, but there also exists an alternative synthesis route for CDP-diacylglycerol that takes place in the endoplasmic reticulum. This second route may supplement this pathway. All membrane-localized enzymes are coloured dark green in the image. First, dihydroxyacetone phosphate (or glycerone phosphate) from glycolysis is used by the cytosolic enzyme glycerol-3-phosphate dehydrogenase [NAD(+)] to synthesize sn-glycerol 3-phosphate. Second, the mitochondrial outer membrane enzyme glycerol-3-phosphate acyltransferase esterifies an acyl-group to the sn-1 position of sn-glycerol 3-phosphate to form 1-acyl-sn-glycerol 3-phosphate (lysophosphatidic acid or LPA). Third, the enzyme 1-acyl-sn-glycerol-3-phosphate acyltransferase converts LPA into phosphatidic acid (PA or 1,2-diacyl-sn-glycerol 3-phosphate) by esterifying an acyl-group to the sn-2 position of the glycerol backbone. PA is then transferred to the inner mitochondrial membrane to continue cardiolipin synthesis. Fourth, magnesium-dependent phosphatidate cytidylyltransferase catalyzes the conversion of PA into CDP-diacylglycerol. Fifth, CDP-diacylglycerol--glycerol-3-phosphate 3-phosphatidyltransferase synthesizes phosphatidylglycerophosphate (PGP). Sixth, phosphatidylglycerophosphatase and protein-tyrosine phosphatase dephosphorylates PGP to form phosphatidylglycerol (PG). Last, cardiolipin synthase catalyzes the synthesis of cardiolipin by transferring a phosphatidyl group from a second CDP-diacylglycerol to PG. It requires a divalent metal cation cofactor.

## Proteins
Glycerol-3-phosphate dehydrogenase [NAD(+)], cytoplasmic (GPD1, P21695); 1-Acyl-sn-glycerol-3-phosphate acyltransferase epsilon (AGPAT5, Q9NUQ2); Phosphatidate cytidylyltransferase 2 (CDS2, O95674); CDP-diacylglycerol--glycerol-3-phosphate 3-phosphatidyltransferase, mitochondrial (PGS1, Q32NB8); Phosphatidylglycerophosphatase and protein-tyrosine phosphatase 1 (PTPMT1, Q8WUK0); Cardiolipin synthase (CRLS1, Q9UJA2); Glycerol-3-phosphate acyltransferase

## Genes in the diagram
GPAM

## Metabolites
Coenzyme A; Cytidine monophosphate; Cytidine triphosphate; Dihydroxyacetone phosphate; Glycerol 3-phosphate; Hydrogen Ion; NAD; NADH; Pentadecanoyl-CoA; PG(16:0/16:0); Phosphate; Pyrophosphate; Tridecanoyl-CoA; Water

## Reactions among these elements
1. Dihydroxyacetone phosphate + NADH => Glycerol 3-phosphate + NAD; catalysed by Glycerol-3-phosphate dehydrogenase [NAD(+)], cytoplasmic (GPD1)

## References
PMID 16678169, PMID 21173190, PMID 22409430, PMID 16460752, PMID 24549054, PMID 7772607, PMID 14702039, PMID 17974005